One subsystem of Lactobacillus sakei strain FLEC01 (Tjmoutinho/Lactobacillus), a genome-scale metabolic model of Latilactobacillus sakei: 95 reactions and 65 genes.
The model file names no subsystems; reactions are grouped by the subsystem or pathway that their identifiers have in BiGG, VMH, KEGG or MetaCyc, so a group may be only a fragment of its pathway.

- H2O [cytosol] + ATP [cytosol] + L-methionine R-oxide [extracellular] => ADP [cytosol] + Phosphate [cytosol] + H+ [cytosol] + L-methionine R-oxide [cytosol]. L-methionine R-oxide transport via ABC system, encoded by 1599__SBML_DOTESBML_DOT__peg_._1119 and 1599__SBML_DOTESBML_DOT__peg_._1120.
- H2O [cytosol] + ATP [cytosol] + Pb [cytosol] => ADP [cytosol] + Phosphate [cytosol] + H+ [cytosol] + Pb [extracellular]. Lead (Pb+2) ABC transporter, encoded by 1599__SBML_DOTESBML_DOT__peg_._1444 or 1599__SBML_DOTESBML_DOT__peg_._1478 or 1599__SBML_DOTESBML_DOT__peg_._1807 or 1599__SBML_DOTESBML_DOT__peg_._448 or 1599__SBML_DOTESBML_DOT__peg_._972.
- H2O [cytosol] + ATP [cytosol] + L-alanylglycine [extracellular] => ADP [cytosol] + Phosphate [cytosol] + H+ [cytosol] + L-alanylglycine [cytosol]. oligopeptide-transporting ATPase (EC 3.6.3.23, 3.A.1.5.-), encoded by 1599__SBML_DOTESBML_DOT__peg_._712 or 1599__SBML_DOTESBML_DOT__peg_._709 or 1599__SBML_DOTESBML_DOT__peg_._711 or (1599__SBML_DOTESBML_DOT__peg_._576 or 1599__SBML_DOTESBML_DOT__peg_._707).
- H2O [cytosol] + ATP [cytosol] + ala-L-Thr-L [extracellular] => ADP [cytosol] + Phosphate [cytosol] + H+ [cytosol] + ala-L-Thr-L [cytosol]. Dipeptide transport via ABC system (ala-thr) (EC 3.A.1.5.-), encoded by 1599__SBML_DOTESBML_DOT__peg_._712 or 1599__SBML_DOTESBML_DOT__peg_._709 or 1599__SBML_DOTESBML_DOT__peg_._711 or (1599__SBML_DOTESBML_DOT__peg_._576 or 1599__SBML_DOTESBML_DOT__peg_._707).
- H2O [cytosol] + ATP [cytosol] + ala-L-glu-L [extracellular] => ADP [cytosol] + Phosphate [cytosol] + H+ [cytosol] + ala-L-glu-L [cytosol]. Dipeptide transport via ABC system (ala-glu) (EC 3.A.1.5.-), encoded by 1599__SBML_DOTESBML_DOT__peg_._712 or 1599__SBML_DOTESBML_DOT__peg_._709 or 1599__SBML_DOTESBML_DOT__peg_._711 or (1599__SBML_DOTESBML_DOT__peg_._576 or 1599__SBML_DOTESBML_DOT__peg_._707).
- Phosphoenolpyruvate [cytosol] + Salicin [extracellular] <=> Pyruvate [cytosol] + Salicin-6P [cytosol]. salicin transport via PEP:Pyr PTS, encoded by 1599__SBML_DOTESBML_DOT__peg_._1480 and 1599__SBML_DOTESBML_DOT__peg_._250 and 1599__SBML_DOTESBML_DOT__peg_._250 and 1599__SBML_DOTESBML_DOT__peg_._250.
- Phosphoenolpyruvate [cytosol] + GLUM [extracellular] <=> Pyruvate [cytosol] + D-Glucosamine phosphate [cytosol]. D-glucosamine transport via PEP:Pyr PTS, encoded by 1599__SBML_DOTESBML_DOT__peg_._1480.
- Phosphoenolpyruvate [cytosol] + D-Fructose [extracellular] <=> Pyruvate [cytosol] + D-fructose-1-phosphate [cytosol]. D-fructose transport via PEP:Pyr PTS, encoded by 1599__SBML_DOTESBML_DOT__peg_._1052 and 1599__SBML_DOTESBML_DOT__peg_._1052 and 1599__SBML_DOTESBML_DOT__peg_._1052 and 1599__SBML_DOTESBML_DOT__peg_._1480.
- Phosphoenolpyruvate [cytosol] + D-Mannitol [extracellular] <=> Pyruvate [cytosol] + D-mannitol-1-phosphate [cytosol]. mannitol transport via PEP:Pyr PTS, encoded by 1599__SBML_DOTESBML_DOT__peg_._1480.
- Phosphoenolpyruvate [cytosol] + Maltose [extracellular] <=> Pyruvate [cytosol] + maltose-6-phosphate [cytosol]. maltose transport via PEP:Pyr PTS, encoded by 1599__SBML_DOTESBML_DOT__peg_._1480.
- Phosphoenolpyruvate [cytosol] + Sucrose [extracellular] <=> Pyruvate [cytosol] + 6-Phosphosucrose [cytosol]. sucrose transport via PEP:Pyr PTS, encoded by 1599__SBML_DOTESBML_DOT__peg_._1480 and 1599__SBML_DOTESBML_DOT__peg_._1812 and 1599__SBML_DOTESBML_DOT__peg_._1812.
- Phosphoenolpyruvate [cytosol] + Dulcose [extracellular] <=> Pyruvate [cytosol] + Galactitol 1-phosphate [cytosol]. Galactitol transport via PEP:Pyr PTS, encoded by 1599__SBML_DOTESBML_DOT__peg_._1480.
- Phosphoenolpyruvate [cytosol] + N-Acetyl-D-glucosamine [extracellular] <=> Pyruvate [cytosol] + N-Acetyl-D-glucosamine 6-phosphate [cytosol]. N-Acetyl-D-glucosamine transport via PEP:Pyr PTS, encoded by 1599__SBML_DOTESBML_DOT__peg_._1480 and 1599__SBML_DOTESBML_DOT__peg_._60 and 1599__SBML_DOTESBML_DOT__peg_._60.
- Phosphoenolpyruvate [cytosol] + Ursin [extracellular] <=> Pyruvate [cytosol] + Arbutin-6P [cytosol]. arbutin transport via PEP:Pyr PTS, encoded by 1599__SBML_DOTESBML_DOT__peg_._1480 and 1599__SBML_DOTESBML_DOT__peg_._250 and 1599__SBML_DOTESBML_DOT__peg_._250 and 1599__SBML_DOTESBML_DOT__peg_._250.
- Phosphoenolpyruvate [cytosol] + Sorbitol [extracellular] <=> Pyruvate [cytosol] + Sorbitol 6-phosphate [cytosol]. D-sorbitol transport via PEP:Pyr PTS, encoded by 1599__SBML_DOTESBML_DOT__peg_._1480.
- Phosphoenolpyruvate [cytosol] + D-Mannose [extracellular] <=> Pyruvate [cytosol] + D-mannose-6-phosphate [cytosol]. D-mannose transport via PEP:Pyr PTS, encoded by 1599__SBML_DOTESBML_DOT__peg_._476 or (1599__SBML_DOTESBML_DOT__peg_._1480 and 1599__SBML_DOTESBML_DOT__peg_._474 and 1599__SBML_DOTESBML_DOT__peg_._474 and 1599__SBML_DOTESBML_DOT__peg_._475).
- D-Glucose [extracellular] + Phosphoenolpyruvate [cytosol] <=> Pyruvate [cytosol] + D-glucose-6-phosphate [cytosol]. D-glucose transport via PEP:Pyr PTS, encoded by 1599__SBML_DOTESBML_DOT__peg_._1480.
- Phosphoenolpyruvate [cytosol] + TRHL [extracellular] <=> Pyruvate [cytosol] + Trehalose 6-phosphate [cytosol]. trehalose transport via PEP:Pyr PTS, encoded by 1599__SBML_DOTESBML_DOT__peg_._1208 and 1599__SBML_DOTESBML_DOT__peg_._1208 and 1599__SBML_DOTESBML_DOT__peg_._1480.
- Phosphoenolpyruvate [cytosol] + CELB [extracellular] <=> Pyruvate [cytosol] + cellobiose 6-phoshate [cytosol]. cellobiose transport via PEP:Pyr PTS, encoded by ((1599__SBML_DOTESBML_DOT__peg_._1475 or 1599__SBML_DOTESBML_DOT__peg_._1708) and 1599__SBML_DOTESBML_DOT__peg_._1544) or 1599__SBML_DOTESBML_DOT__peg_._375.
- H2O [cytosol] + ATP [cytosol] + Cd2+ [cytosol] => ADP [cytosol] + Phosphate [cytosol] + H+ [cytosol] + Cd2+ [extracellular]. Cadmium-translocating P-type ATPase (EC 3.6.3.3, 3.6.3.46, 3.A.3.-.-), encoded by 1599__SBML_DOTESBML_DOT__peg_._1444 or 1599__SBML_DOTESBML_DOT__peg_._1478 or 1599__SBML_DOTESBML_DOT__peg_._1807 or 1599__SBML_DOTESBML_DOT__peg_._448 or 1599__SBML_DOTESBML_DOT__peg_._972.
- H2O [cytosol] => H2O [extracellular]. H2Ot5, no gene assigned.
- L-Glutamate [extracellular] + Na+ [extracellular] <=> L-Glutamate [cytosol] + Na+ [cytosol]. Na+/glutamate symport, encoded by 1599__SBML_DOTESBML_DOT__peg_._472.
- H+ [extracellular] + L-Arabinose [extracellular] <=> H+ [cytosol] + L-Arabinose [cytosol]. L-arabinose transport via proton symport, encoded by 1599__SBML_DOTESBML_DOT__peg_._1884.
- H2O [cytosol] + ATP [cytosol] + Cys-Gly [extracellular] => ADP [cytosol] + Phosphate [cytosol] + H+ [cytosol] + Cys-Gly [cytosol]. oligopeptide-transporting ATPase (EC 3.6.3.23, 3.A.1.5.-), encoded by 1599__SBML_DOTESBML_DOT__peg_._712 or 1599__SBML_DOTESBML_DOT__peg_._709 or 1599__SBML_DOTESBML_DOT__peg_._711 or (1599__SBML_DOTESBML_DOT__peg_._576 or 1599__SBML_DOTESBML_DOT__peg_._707).
- H+ [extracellular] + GLCN [extracellular] <=> H+ [cytosol] + GLCN [cytosol]. D-gluconate transport via proton symport, reversible, encoded by 1599__SBML_DOTESBML_DOT__peg_._324.
- L-Arginine [extracellular] + Ornithine [cytosol] <=> L-Arginine [cytosol] + Ornithine [extracellular]. arginine/ornithine antiporter, encoded by 1599__SBML_DOTESBML_DOT__peg_._109 or 1599__SBML_DOTESBML_DOT__peg_._398 or 1599__SBML_DOTESBML_DOT__peg_._400.
- H2O [cytosol] + ATP [cytosol] + Gly-Met [extracellular] => ADP [cytosol] + Phosphate [cytosol] + H+ [cytosol] + Gly-Met [cytosol]. oligopeptide-transporting ATPase (EC 3.6.3.23, 3.A.1.5.-), encoded by 1599__SBML_DOTESBML_DOT__peg_._712 or 1599__SBML_DOTESBML_DOT__peg_._709 or 1599__SBML_DOTESBML_DOT__peg_._711 or (1599__SBML_DOTESBML_DOT__peg_._576 or 1599__SBML_DOTESBML_DOT__peg_._707).
- H2O [cytosol] + ATP [cytosol] + Phosphate [extracellular] <=> ADP [cytosol] + 2 Phosphate [cytosol] + H+ [cytosol]. phosphate-transporting ATPase (EC 3.6.3.27, 3.A.1.7.-, 7.3.2.1), encoded by (1599__SBML_DOTESBML_DOT__peg_._1799 or 1599__SBML_DOTESBML_DOT__peg_._525) and (1599__SBML_DOTESBML_DOT__peg_._528 or 1599__SBML_DOTESBML_DOT__peg_._529) and 1599__SBML_DOTESBML_DOT__peg_._526 and 1599__SBML_DOTESBML_DOT__peg_._527.
- H2O [cytosol] + ATP [cytosol] + L-Methionine [extracellular] => ADP [cytosol] + Phosphate [cytosol] + L-Methionine [cytosol] + H+ [cytosol]. nonpolar-amino-acid-transporting ATPase (EC 3.6.3.22), encoded by 1599__SBML_DOTESBML_DOT__peg_._1119 and 1599__SBML_DOTESBML_DOT__peg_._1120.
- H2O [cytosol] + ATP [cytosol] + Choline sulfate [extracellular] => ADP [cytosol] + Phosphate [cytosol] + H+ [cytosol] + Choline sulfate [cytosol]. Choline ABC transport, encoded by 1599__SBML_DOTESBML_DOT__peg_._621.
- H2O [cytosol] + ATP [cytosol] + Zn2+ [extracellular] => ADP [cytosol] + Phosphate [cytosol] + Zn2+ [cytosol] + H+ [cytosol]. zinc transport via ABC system (EC 3.A.1.15.-, 7.2.2.s), encoded by 1599__SBML_DOTESBML_DOT__peg_._308.
- H2O [cytosol] + ATP [cytosol] + Choline [extracellular] => ADP [cytosol] + Phosphate [cytosol] + H+ [cytosol] + Choline [cytosol]. choline transport via ABC system, encoded by 1599__SBML_DOTESBML_DOT__peg_._621.
- H2O [cytosol] + ATP [cytosol] + ala-L-asp-L [extracellular] => ADP [cytosol] + Phosphate [cytosol] + H+ [cytosol] + ala-L-asp-L [cytosol]. oligopeptide-transporting ATPase (EC 3.6.3.23, 3.A.1.5.-), encoded by 1599__SBML_DOTESBML_DOT__peg_._712 or 1599__SBML_DOTESBML_DOT__peg_._709 or 1599__SBML_DOTESBML_DOT__peg_._711 or (1599__SBML_DOTESBML_DOT__peg_._576 or 1599__SBML_DOTESBML_DOT__peg_._707).
- H2O [cytosol] + ATP [cytosol] + Gly-Phe [extracellular] => ADP [cytosol] + Phosphate [cytosol] + H+ [cytosol] + Gly-Phe [cytosol]. Gly-Phe ABC transporters (EC 3.A.1.5.-), encoded by 1599__SBML_DOTESBML_DOT__peg_._712 or 1599__SBML_DOTESBML_DOT__peg_._709 or 1599__SBML_DOTESBML_DOT__peg_._711 or (1599__SBML_DOTESBML_DOT__peg_._576 or 1599__SBML_DOTESBML_DOT__peg_._707).
- L-Serine [extracellular] + H+ [extracellular] <=> L-Serine [cytosol] + H+ [cytosol]. SERt2 (EC 2.A.42.-.-), encoded by 1599__SBML_DOTESBML_DOT__peg_._164.
- H+ [extracellular] + Xylose [extracellular] <=> H+ [cytosol] + Xylose [cytosol]. D-xylose transport in via proton symport, encoded by 1599__SBML_DOTESBML_DOT__peg_._1884.
- H2O [cytosol] + ATP [cytosol] + D-Methionine [extracellular] => ADP [cytosol] + Phosphate [cytosol] + H+ [cytosol] + D-Methionine [cytosol]. D-methionine transport via ABC system (EC 7.4.2.j), encoded by 1599__SBML_DOTESBML_DOT__peg_._1119 and 1599__SBML_DOTESBML_DOT__peg_._1120.
- H2O [cytosol] + ATP [cytosol] + Butyro-betaine [extracellular] => ADP [cytosol] + Phosphate [cytosol] + H+ [cytosol] + Butyro-betaine [cytosol]. Butyro-betaine ABC transport, encoded by (1599__SBML_DOTESBML_DOT__peg_._1711 or 1599__SBML_DOTESBML_DOT__peg_._1892) and (1599__SBML_DOTESBML_DOT__peg_._1712 or 1599__SBML_DOTESBML_DOT__peg_._1892) and 1599__SBML_DOTESBML_DOT__peg_._1713.
- H2O [cytosol] + ATP [cytosol] + Gly-Cys [extracellular] => ADP [cytosol] + Phosphate [cytosol] + H+ [cytosol] + Gly-Cys [cytosol]. Gly-Cys ABC transporters (EC 3.A.1.5.-), encoded by 1599__SBML_DOTESBML_DOT__peg_._712 or 1599__SBML_DOTESBML_DOT__peg_._709 or 1599__SBML_DOTESBML_DOT__peg_._711 or (1599__SBML_DOTESBML_DOT__peg_._576 or 1599__SBML_DOTESBML_DOT__peg_._707).
- H+ [extracellular] + XAN [extracellular] <=> H+ [cytosol] + XAN [cytosol]. Xanthine ion-coupled transport (EC 2.A.40.-.-), encoded by 1599__SBML_DOTESBML_DOT__peg_._14.
- H2O [cytosol] + ATP [cytosol] + Gly-Gln [extracellular] => ADP [cytosol] + Phosphate [cytosol] + H+ [cytosol] + Gly-Gln [cytosol]. oligopeptide-transporting ATPase (EC 3.6.3.23, 3.A.1.5.-), encoded by 1599__SBML_DOTESBML_DOT__peg_._712 or 1599__SBML_DOTESBML_DOT__peg_._709 or 1599__SBML_DOTESBML_DOT__peg_._711 or (1599__SBML_DOTESBML_DOT__peg_._576 or 1599__SBML_DOTESBML_DOT__peg_._707).
- H+ [extracellular] + Allantoin [extracellular] <=> H+ [cytosol] + Allantoin [cytosol]. allantoin transport in via proton symport, encoded by 1599__SBML_DOTESBML_DOT__peg_._1218.
- H+ [extracellular] + Galactose [extracellular] <=> H+ [cytosol] + Galactose [cytosol]. D-galactose transport in via proton symport, encoded by 1599__SBML_DOTESBML_DOT__peg_._1884.
- H+ [extracellular] + Cytosine [extracellular] <=> H+ [cytosol] + Cytosine [cytosol]. cytosine transport in via proton symport, encoded by 1599__SBML_DOTESBML_DOT__peg_._1218.
- H+ [extracellular] + Thiamin [extracellular] <=> H+ [cytosol] + Thiamin [cytosol]. Thiamine transporter, encoded by 1599__SBML_DOTESBML_DOT__peg_._1218.
- L-Lysine [extracellular] + H+ [extracellular] <=> L-Lysine [cytosol] + H+ [cytosol]. L-lysine reversible transport via proton symport, encoded by 1599__SBML_DOTESBML_DOT__peg_._1840.
- H2O [cytosol] + ATP [cytosol] + BET [extracellular] => ADP [cytosol] + Phosphate [cytosol] + H+ [cytosol] + BET [cytosol]. Glycine betaine transport via ABC system (EC 3.A.1.12.-), encoded by ((1599__SBML_DOTESBML_DOT__peg_._1711 or 1599__SBML_DOTESBML_DOT__peg_._1892) and (1599__SBML_DOTESBML_DOT__peg_._1712 or 1599__SBML_DOTESBML_DOT__peg_._1892) and 1599__SBML_DOTESBML_DOT__peg_._1713) or 1599__SBML_DOTESBML_DOT__peg_._1713.
- H2O [cytosol] + ATP [cytosol] + Gly-Tyr [extracellular] => ADP [cytosol] + Phosphate [cytosol] + H+ [cytosol] + Gly-Tyr [cytosol]. Gly-Try ABC transporters (EC 3.A.1.5.-), encoded by 1599__SBML_DOTESBML_DOT__peg_._712 or 1599__SBML_DOTESBML_DOT__peg_._709 or 1599__SBML_DOTESBML_DOT__peg_._711 or (1599__SBML_DOTESBML_DOT__peg_._576 or 1599__SBML_DOTESBML_DOT__peg_._707).
- H2O [cytosol] + ATP [cytosol] + fe3 [extracellular] => ADP [cytosol] + Phosphate [cytosol] + H+ [cytosol] + fe3 [cytosol]. ATP phosphohydrolase (ferric-ion-transporting) (EC 3.6.3.30, 7.2.2.e), no gene assigned.
- H+ [cytosol] + Na+ [extracellular] <=> H+ [extracellular] + Na+ [cytosol]. Proton sodium antiport, encoded by 1599__SBML_DOTESBML_DOT__peg_._1720 or (1599__SBML_DOTESBML_DOT__peg_._1351 or 1599__SBML_DOTESBML_DOT__peg_._228) or (1599__SBML_DOTESBML_DOT__peg_._1351 or 1599__SBML_DOTESBML_DOT__peg_._228).
- Mn2+ [extracellular] + H+ [extracellular] => Mn2+ [cytosol] + H+ [cytosol]. manganese transport in via proton symport (EC 2.A.55.-.-), encoded by 1599__SBML_DOTESBML_DOT__peg_._1716 or 1599__SBML_DOTESBML_DOT__peg_._273.
- Co2+ [cytosol] <=> Co2+ [extracellular]. cobalt transport in/out via permease (no H+), encoded by 1599__SBML_DOTESBML_DOT__peg_._1921 or 1599__SBML_DOTESBML_DOT__peg_._38 or 1599__SBML_DOTESBML_DOT__peg_._500.
- H2O [cytosol] + ATP [cytosol] + ARSENOBETAINE [extracellular] => ADP [cytosol] + Phosphate [cytosol] + H+ [cytosol] + ARSENOBETAINE [cytosol]. arsenobetaine transport in via ABC system, encoded by (1599__SBML_DOTESBML_DOT__peg_._1711 or 1599__SBML_DOTESBML_DOT__peg_._1892) and (1599__SBML_DOTESBML_DOT__peg_._1712 or 1599__SBML_DOTESBML_DOT__peg_._1892) and 1599__SBML_DOTESBML_DOT__peg_._1713.
- H2O [cytosol] + ATP [cytosol] + L-Methionine S-oxide [extracellular] => ADP [cytosol] + Phosphate [cytosol] + H+ [cytosol] + L-Methionine S-oxide [cytosol]. L-methionine S-oxide transport via ABC system, encoded by 1599__SBML_DOTESBML_DOT__peg_._1119 and 1599__SBML_DOTESBML_DOT__peg_._1120.
- H2O [cytosol] + ATP [cytosol] + Hg2+ [cytosol] => ADP [cytosol] + Phosphate [cytosol] + H+ [cytosol] + Hg2+ [extracellular]. Mercury (Hg+2) ABC transporter, encoded by 1599__SBML_DOTESBML_DOT__peg_._1444 or 1599__SBML_DOTESBML_DOT__peg_._1478 or 1599__SBML_DOTESBML_DOT__peg_._1807 or 1599__SBML_DOTESBML_DOT__peg_._448 or 1599__SBML_DOTESBML_DOT__peg_._972.
- H2O [cytosol] + ATP [cytosol] + Ala-Leu [extracellular] => ADP [cytosol] + Phosphate [cytosol] + H+ [cytosol] + Ala-Leu [cytosol]. oligopeptide-transporting ATPase (EC 3.6.3.23, 3.A.1.5.-), encoded by 1599__SBML_DOTESBML_DOT__peg_._712 or 1599__SBML_DOTESBML_DOT__peg_._709 or 1599__SBML_DOTESBML_DOT__peg_._711 or (1599__SBML_DOTESBML_DOT__peg_._576 or 1599__SBML_DOTESBML_DOT__peg_._707).
- H2O [cytosol] + ATP [cytosol] + gly-asp-L [extracellular] => ADP [cytosol] + Phosphate [cytosol] + H+ [cytosol] + gly-asp-L [cytosol]. oligopeptide-transporting ATPase (EC 3.6.3.23), encoded by 1599__SBML_DOTESBML_DOT__peg_._712 or 1599__SBML_DOTESBML_DOT__peg_._709 or 1599__SBML_DOTESBML_DOT__peg_._711 or (1599__SBML_DOTESBML_DOT__peg_._576 or 1599__SBML_DOTESBML_DOT__peg_._707).
- H2O [cytosol] + ATP [cytosol] + D-Ribose [extracellular] => ADP [cytosol] + Phosphate [cytosol] + H+ [cytosol] + D-Ribose [cytosol]. monosaccharide-transporting ATPase (EC 3.6.3.17), encoded by 1599__SBML_DOTESBML_DOT__peg_._207.
- H+ [extracellular] + HYXN [extracellular] <=> H+ [cytosol] + HYXN [cytosol]. Hypoxanthine ion-coupled transport, encoded by 1599__SBML_DOTESBML_DOT__peg_._101 or 1599__SBML_DOTESBML_DOT__peg_._1681 or 1599__SBML_DOTESBML_DOT__peg_._65.
- H2O [cytosol] + ATP [cytosol] + crotonobetaine [extracellular] => ADP [cytosol] + Phosphate [cytosol] + H+ [cytosol] + crotonobetaine [cytosol]. Crotono-betaine ABC transport, encoded by (1599__SBML_DOTESBML_DOT__peg_._1711 or 1599__SBML_DOTESBML_DOT__peg_._1892) and (1599__SBML_DOTESBML_DOT__peg_._1712 or 1599__SBML_DOTESBML_DOT__peg_._1892) and 1599__SBML_DOTESBML_DOT__peg_._1713.
- H2O [cytosol] + ATP [cytosol] + gly-pro-L [extracellular] => ADP [cytosol] + Phosphate [cytosol] + H+ [cytosol] + gly-pro-L [cytosol]. Dipeptide transport via ABC system (gly-pro-L) (EC 3.A.1.5.-), encoded by 1599__SBML_DOTESBML_DOT__peg_._712 or 1599__SBML_DOTESBML_DOT__peg_._709 or 1599__SBML_DOTESBML_DOT__peg_._711 or (1599__SBML_DOTESBML_DOT__peg_._576 or 1599__SBML_DOTESBML_DOT__peg_._707).
- H2O [cytosol] + ATP [cytosol] + Gly-Leu [extracellular] => ADP [cytosol] + Phosphate [cytosol] + H+ [cytosol] + Gly-Leu [cytosol]. Gly-Leu ABC transporters (EC 3.A.1.5.-), encoded by 1599__SBML_DOTESBML_DOT__peg_._712 or 1599__SBML_DOTESBML_DOT__peg_._709 or 1599__SBML_DOTESBML_DOT__peg_._711 or (1599__SBML_DOTESBML_DOT__peg_._576 or 1599__SBML_DOTESBML_DOT__peg_._707).
- H2O [cytosol] + ATP [cytosol] + BIOT [extracellular] => ADP [cytosol] + Phosphate [cytosol] + H+ [cytosol] + BIOT [cytosol]. Biotin ABC transporter, encoded by 1599__SBML_DOTESBML_DOT__peg_._833.
- H2O [cytosol] + ATP [cytosol] + Mn2+ [extracellular] => ADP [cytosol] + Phosphate [cytosol] + Mn2+ [cytosol] + H+ [cytosol]. ABC-type manganese permease complex (EC 3.6.3.35, 3.A.1.15.-, 7.2.2.c), encoded by 1599__SBML_DOTESBML_DOT__peg_._186 and 1599__SBML_DOTESBML_DOT__peg_._187 and 1599__SBML_DOTESBML_DOT__peg_._188.
- O2 [extracellular] <=> O2 [cytosol]. O2 transport via diffusion, no gene assigned.
- H2O [cytosol] + ATP [cytosol] + gly-glu-L [extracellular] => ADP [cytosol] + Phosphate [cytosol] + H+ [cytosol] + gly-glu-L [cytosol]. Dipeptide transport via ABC system (gly-glu), encoded by 1599__SBML_DOTESBML_DOT__peg_._712 or 1599__SBML_DOTESBML_DOT__peg_._709 or 1599__SBML_DOTESBML_DOT__peg_._711 or (1599__SBML_DOTESBML_DOT__peg_._576 or 1599__SBML_DOTESBML_DOT__peg_._707).
- H2O [cytosol] + ATP [cytosol] + Ala-Gln [extracellular] => ADP [cytosol] + Phosphate [cytosol] + H+ [cytosol] + Ala-Gln [cytosol]. oligopeptide-transporting ATPase (EC 3.6.3.23, 3.A.1.5.-), encoded by 1599__SBML_DOTESBML_DOT__peg_._712 or 1599__SBML_DOTESBML_DOT__peg_._709 or 1599__SBML_DOTESBML_DOT__peg_._711 or (1599__SBML_DOTESBML_DOT__peg_._576 or 1599__SBML_DOTESBML_DOT__peg_._707).
- H+ [extracellular] + Uracil [extracellular] <=> H+ [cytosol] + Uracil [cytosol]. Uracil permease (EC 2.A.40.-.-), encoded by 1599__SBML_DOTESBML_DOT__peg_._1218 or 1599__SBML_DOTESBML_DOT__peg_._954.
- H2O [cytosol] + ATP [cytosol] + met-L-ala-L [extracellular] => ADP [cytosol] + Phosphate [cytosol] + H+ [cytosol] + met-L-ala-L [cytosol]. Dipeptide transport via ABC system (met-ala) (EC 3.A.1.5.-), encoded by 1599__SBML_DOTESBML_DOT__peg_._712 or 1599__SBML_DOTESBML_DOT__peg_._709 or 1599__SBML_DOTESBML_DOT__peg_._711 or (1599__SBML_DOTESBML_DOT__peg_._576 or 1599__SBML_DOTESBML_DOT__peg_._707).
- H2O [cytosol] + ATP [cytosol] + gly-asn-L [extracellular] => ADP [cytosol] + Phosphate [cytosol] + H+ [cytosol] + gly-asn-L [cytosol]. Dipeptide transport via ABC system (gly-asn) (EC 3.A.1.5.-), encoded by 1599__SBML_DOTESBML_DOT__peg_._712 or 1599__SBML_DOTESBML_DOT__peg_._709 or 1599__SBML_DOTESBML_DOT__peg_._711 or (1599__SBML_DOTESBML_DOT__peg_._576 or 1599__SBML_DOTESBML_DOT__peg_._707).
- K+ [extracellular] <=> K+ [cytosol]. Potassium uptake (EC 1.A.1.-.-), encoded by 1599__SBML_DOTESBML_DOT__peg_._436.
- H2O [cytosol] + ATP [cytosol] + Ala-His [extracellular] => ADP [cytosol] + Phosphate [cytosol] + H+ [cytosol] + Ala-His [cytosol]. oligopeptide-transporting ATPase (EC 3.6.3.23, 3.A.1.5.-), encoded by 1599__SBML_DOTESBML_DOT__peg_._712 or 1599__SBML_DOTESBML_DOT__peg_._709 or 1599__SBML_DOTESBML_DOT__peg_._711 or (1599__SBML_DOTESBML_DOT__peg_._576 or 1599__SBML_DOTESBML_DOT__peg_._707).
- CO2 [extracellular] <=> CO2 [cytosol]. CO2 transporter via diffusion, no gene assigned.
- H2O [cytosol] + ATP [cytosol] + Heme [extracellular] => ADP [cytosol] + Phosphate [cytosol] + Heme [cytosol] + H+ [cytosol]. Heme transport via ABC system, no gene assigned.
- H+ [extracellular] + Putrescine [extracellular] => H+ [cytosol] + Putrescine [cytosol]. Transport of putrescine, extracellular, no gene assigned.
- Cl- [extracellular] => Cl- [cytosol]. chlorideion transport out via diffusion, no gene assigned.
- H+ [extracellular] + ocdca [extracellular] => H+ [cytosol] + ocdca [cytosol]. Octadecanoate transport via proton symport, no gene assigned.
- Sulfate [extracellular] + H+ [extracellular] => Sulfate [cytosol] + H+ [cytosol]. sulfate transport in via proton symport (EC 2.A.53.-.-), no gene assigned.
- H+ [extracellular] + L-Valine [extracellular] => H+ [cytosol] + L-Valine [cytosol]. L-valine transport in via proton symport, no gene assigned.
- H+ [extracellular] + Riboflavin [extracellular] => H+ [cytosol] + Riboflavin [cytosol]. riboflavin transport in via proton symport, no gene assigned.
- NAD [cytosol] + 2.8 H+ [extracellular] + 2-Demethylmenaquinol 8 [cytosol] => NADH [cytosol] + 3.8 H+ [cytosol] + 2-Demethylmenaquinone 8 [cytosol]. NADH dehydrogenase (demethylmenaquinone-8 & 2.8 protons) (EC 1.6.5.3), no gene assigned.
- H+ [extracellular] + L-Isoleucine [extracellular] => H+ [cytosol] + L-Isoleucine [cytosol]. Branched chain amino acid:H+ symporter (Isoleucine), no gene assigned.
- Menaquinone 7 [extracellular] => Menaquinone 7 [cytosol]. Menaquinone transport, no gene assigned.
- NADP [extracellular] => NADP [cytosol]. NADP transporter, no gene assigned.
- Ca2+ [extracellular] + H+ [cytosol] => Ca2+ [cytosol] + H+ [extracellular]. calcium transport in/out via proton antiporter (EC 2.A.19.-.-), no gene assigned.
- L-Tryptophan [extracellular] + H+ [extracellular] => L-Tryptophan [cytosol] + H+ [cytosol]. L-tryptophan transport in via proton symport (EC 2.A.3.1.-), no gene assigned.
- H2O [cytosol] + ATP [cytosol] + Spermidine [extracellular] => ADP [cytosol] + Phosphate [cytosol] + H+ [cytosol] + Spermidine [cytosol]. spermidine transport via ABC system (EC 3.6.3.31), no gene assigned.
- L-Arginine [extracellular] + H+ [extracellular] => L-Arginine [cytosol] + H+ [cytosol]. ARGt2, no gene assigned.
- H+ [extracellular] + Folate [extracellular] => H+ [cytosol] + Folate [cytosol]. folate transport via proton simport, no gene assigned.
- H2O [cytosol] + ATP [cytosol] + meso-2,6-Diaminopimelate [extracellular] => ADP [cytosol] + Phosphate [cytosol] + H+ [cytosol] + meso-2,6-Diaminopimelate [cytosol]. M-diaminopimelic acid ABC transport (EC 7.4.2.-), no gene assigned.
- CoA [extracellular] => CoA [cytosol]. CoA transporter, no gene assigned.
- H2O [cytosol] + ATP [cytosol] + Cu2+ [extracellular] => ADP [cytosol] + Phosphate [cytosol] + Cu2+ [cytosol] + H+ [cytosol]. Copper transport via ABC system, encoded by 1599__SBML_DOTESBML_DOT__peg_._1444 or 1599__SBML_DOTESBML_DOT__peg_._1478 or 1599__SBML_DOTESBML_DOT__peg_._1807 or 1599__SBML_DOTESBML_DOT__peg_._448 or 1599__SBML_DOTESBML_DOT__peg_._972.
- H2O [cytosol] + ATP [cytosol] + Cu2+ [cytosol] => ADP [cytosol] + Phosphate [cytosol] + Cu2+ [extracellular] + H+ [cytosol]. Copper-transporting ATPase (EC 3.6.3.-, 3.6.3.4, 3.A.3.-.-), encoded by 1599__SBML_DOTESBML_DOT__peg_._1444 or 1599__SBML_DOTESBML_DOT__peg_._1478 or 1599__SBML_DOTESBML_DOT__peg_._1807 or 1599__SBML_DOTESBML_DOT__peg_._448 or 1599__SBML_DOTESBML_DOT__peg_._972.
- H2O [cytosol] + ATP [cytosol] + Mg [extracellular] => ADP [cytosol] + Phosphate [cytosol] + H+ [cytosol] + Mg [cytosol]. Mg2+-importing ATPase (EC 3.6.3.2, 7.2.2.m), no gene assigned.
- Mg [cytosol] <=> Mg [extracellular]. magnesium transport in/out via permease (no H+) (EC 1.A.35.-.-), encoded by 1599__SBML_DOTESBML_DOT__peg_._1921 or 1599__SBML_DOTESBML_DOT__peg_._38 or 1599__SBML_DOTESBML_DOT__peg_._500.

Genes: 1599__SBML_DOTESBML_DOT__peg_._1119, 1599__SBML_DOTESBML_DOT__peg_._1120, 1599__SBML_DOTESBML_DOT__peg_._1444, 1599__SBML_DOTESBML_DOT__peg_._1478, 1599__SBML_DOTESBML_DOT__peg_._1807, 1599__SBML_DOTESBML_DOT__peg_._448, 1599__SBML_DOTESBML_DOT__peg_._972, 1599__SBML_DOTESBML_DOT__peg_._712, 1599__SBML_DOTESBML_DOT__peg_._709, 1599__SBML_DOTESBML_DOT__peg_._711, 1599__SBML_DOTESBML_DOT__peg_._576, 1599__SBML_DOTESBML_DOT__peg_._707, 1599__SBML_DOTESBML_DOT__peg_._1480, 1599__SBML_DOTESBML_DOT__peg_._250, 1599__SBML_DOTESBML_DOT__peg_._1052, 1599__SBML_DOTESBML_DOT__peg_._472, 1599__SBML_DOTESBML_DOT__peg_._1884, 1599__SBML_DOTESBML_DOT__peg_._324, 1599__SBML_DOTESBML_DOT__peg_._109, 1599__SBML_DOTESBML_DOT__peg_._398, 1599__SBML_DOTESBML_DOT__peg_._400, 1599__SBML_DOTESBML_DOT__peg_._1799, 1599__SBML_DOTESBML_DOT__peg_._525, 1599__SBML_DOTESBML_DOT__peg_._528, 1599__SBML_DOTESBML_DOT__peg_._529, 1599__SBML_DOTESBML_DOT__peg_._526, 1599__SBML_DOTESBML_DOT__peg_._527, 1599__SBML_DOTESBML_DOT__peg_._621, 1599__SBML_DOTESBML_DOT__peg_._308, 1599__SBML_DOTESBML_DOT__peg_._1812, 1599__SBML_DOTESBML_DOT__peg_._164, 1599__SBML_DOTESBML_DOT__peg_._60, 1599__SBML_DOTESBML_DOT__peg_._1711, 1599__SBML_DOTESBML_DOT__peg_._1892, 1599__SBML_DOTESBML_DOT__peg_._1712, 1599__SBML_DOTESBML_DOT__peg_._1713, 1599__SBML_DOTESBML_DOT__peg_._14, 1599__SBML_DOTESBML_DOT__peg_._1218, 1599__SBML_DOTESBML_DOT__peg_._476, 1599__SBML_DOTESBML_DOT__peg_._474, 1599__SBML_DOTESBML_DOT__peg_._475, 1599__SBML_DOTESBML_DOT__peg_._1840, 1599__SBML_DOTESBML_DOT__peg_._1720, 1599__SBML_DOTESBML_DOT__peg_._1351, 1599__SBML_DOTESBML_DOT__peg_._228, 1599__SBML_DOTESBML_DOT__peg_._1716, 1599__SBML_DOTESBML_DOT__peg_._273, 1599__SBML_DOTESBML_DOT__peg_._1921, 1599__SBML_DOTESBML_DOT__peg_._38, 1599__SBML_DOTESBML_DOT__peg_._500, 1599__SBML_DOTESBML_DOT__peg_._1208, 1599__SBML_DOTESBML_DOT__peg_._207, 1599__SBML_DOTESBML_DOT__peg_._101, 1599__SBML_DOTESBML_DOT__peg_._1681, 1599__SBML_DOTESBML_DOT__peg_._65, 1599__SBML_DOTESBML_DOT__peg_._833, 1599__SBML_DOTESBML_DOT__peg_._186, 1599__SBML_DOTESBML_DOT__peg_._187, 1599__SBML_DOTESBML_DOT__peg_._188, 1599__SBML_DOTESBML_DOT__peg_._954, 1599__SBML_DOTESBML_DOT__peg_._436, 1599__SBML_DOTESBML_DOT__peg_._1475, 1599__SBML_DOTESBML_DOT__peg_._1708, 1599__SBML_DOTESBML_DOT__peg_._1544, 1599__SBML_DOTESBML_DOT__peg_._375

Subsystem: Transport